Quorum sensing - Tateyamaria sp. SN6-1
KEGG pathway taty02024
Organism: Tateyamaria sp. SN6-1 (Prokaryotes > Bacteria > Alphaproteobacteria > Tateyamaria)
The steps and any description are KEGG's general ones. This genome's genes are matched to them by orthology.
Only part of this genome's gene assignments is listed here.
Class: Cellular Processes > Cellular community - prokaryotes

## Genes
* ribA (ACERHN_11870): GTP cyclohydrolase II [K01497; EC 3.5.4.25]
* trpE (ACERHN_20105): anthranilate synthase component I [K01657; EC 4.1.3.27]
* ACERHN_12625: branched-chain amino acid ABC transporter permease [K01998]
* ACERHN_15070: branched-chain amino acid ABC transporter permease [K01998]
* ACERHN_12630: ABC transporter substrate-binding protein [K01999]
* ACERHN_16525: substrate-binding protein [K01999]
* ACERHN_10185: ABC transporter ATP-binding protein [K02052]
* secE (ACERHN_06000): preprotein translocase subunit SecE [K03073]
* secG (ACERHN_16100): preprotein translocase subunit SecG [K03075]
* secY (ACERHN_12785): preprotein translocase subunit SecY [K03076]
* ftsY (ACERHN_03980): fused signal recognition particle receptor [K03110]
* yajC (ACERHN_16910): preprotein translocase subunit YajC [K03210]
* yidC (ACERHN_12900): YidC/Oxa1 family membrane protein insertase [K03217]
* ACERHN_13960: substrate-binding domain-containing protein [K10910]
* ribD (ACERHN_06590): diaminohydroxyphosphoribosylaminopyrimidine deaminase / 5-amino-6-(5-phosphoribosylamino)uracil reductase [K11752; EC 3.5.4.26, 1.1.1.193]
* ACERHN_00725: acyl-homoserine-lactone synthase [K20249; EC 2.3.1.184]
